AGORA2 Lactobacillus salivarius NIAS840: Arginine and proline metabolism
Organism: Lactobacillus salivarius NIAS840
18 reactions and 19 genes.
Reactions are grouped by the subsystem they have in other AGORA2 strains.

1. 5-deoxyadenosine nuclosidase (5DOAN)
   5-Deoxyadenosine + Water -> 5-deoxyribose + Adenine  (cytoplasm)

2. N-acetylornithine carbamoyltransferase (ACOCT), EC 2.1.3.9
   N(2)-acetyl-L-ornithine + Carbamoyl phosphate -> N-Acetyl-L-citrulline + hydrogenphosphate  (cytoplasm)
   Genes: NIAS840_RS09640 or WP_003706908.1
   MetaNetX MNXR8742

3. Adenosylmethionine Decarboxylase (ADMDC), EC 4.1.1.50
   S-Adenosyl-L-methionine + proton -> S-Adenosylmethioninamine + Carbon dioxide  (cytoplasm)
   Rhea 15984; KEGG R00178; MetaNetX MNXR95455

4. amidase (AMID), EC 3.5.1.4
   4-Guanidinobutanamide + Water -> 4-Guanidinobutanoate + Ammonium  (cytoplasm)
   Genes: NIAS840_RS09920
   MetaNetX MNXR81677

5. L-Arginine:glycine amidinotransferase (ARGAMDTR)
   4-Aminobutanoate + L-arginine <-> 4-Guanidinobutanoate + Ornithine  (cytoplasm)
   Genes: NIAS840_RS09635 or NIAS840_RS09355

6. ornithine cyclodeaminase (ORNCD), EC 4.3.1.12
   Ornithine -> Ammonium + L-proline  (cytoplasm)
   Genes: 1029822.3.255.peg
   MetaNetX MNXR83536

7. L-ProlineNADP+ 5-oxidoreductase (P5CRyr), EC 1.5.1.2
   Nicotinamide adenine dinucleotide phosphate + L-proline <-> 1-Pyrroline-5-carboxylate + 2 proton + Nicotinamide adenine dinucleotide phosphate - reduced  (cytoplasm)
   Genes: WP_003706498.1 or NIAS840_RS07550
   MetaNetX MNXR7299

8. L-ProlineNAD+ 5-Oxidoreductase (PRO1x), EC 1.5.1.2, 1.5.99.8
   Nicotinamide adenine dinucleotide + L-proline -> 1-Pyrroline-5-carboxylate + 2 proton + Nicotinamide adenine dinucleotide - reduced  (cytoplasm)
   Genes: NIAS840_RS07550 or WP_003706498.1
   Rhea 14108; KEGG R01248; MetaNetX MNXR102303

9. amidase (AMID2), EC 3.5.1.4
   Water + 2-Phenylacetamide -> Ammonium + phenylacetate  (cytoplasm)
   Genes: NIAS840_RS09920
   MetaNetX MNXR81678

10. amidase (AMID4), EC 3.5.1.4
   Acetamide + Water -> Acetate + Ammonium  (cytoplasm)
   Genes: NIAS840_RS09920
   MetaNetX MNXR81680

11. amidase (AMID5), EC 3.5.1.4
   Acrylamide + Water -> acrylate + Ammonium  (cytoplasm)
   Genes: NIAS840_RS09920
   MetaNetX MNXR81681

12. L-Erythro-4-Hydroxyglutamate:2-Oxoglutarate Aminotransferase (EHGLAT), EC 2.6.1.1
   2-Oxoglutarate + erythro-4-hydroxy-L-glutamate(1-) -> 4-hydroxy-2-oxoglutarate(2-) + L-glutamate  (cytoplasm)
   Genes: WP_003706142.1 or WP_003704857.1 or NIAS840_RS02420 or NIAS840_RS00260 or NIAS840_RS06025
   MetaNetX MNXR33771

13. glutamate 5-kinase (GLU5K), EC 2.7.2.11
   ATP + L-glutamate -> ADP + L-Glutamate 5-phosphate  (cytoplasm)
   Genes: 1029822.3.586.peg
   MetaNetX MNXR32778

14. Glutamate-5-semialdehyde dehydrogenase, reversible (G5SDr), EC 1.2.1.41
   L-Glutamate 5-phosphate + proton + Nicotinamide adenine dinucleotide phosphate - reduced <-> L-Glutamate 5-semialdehyde + Nicotinamide adenine dinucleotide phosphate + hydrogenphosphate  (cytoplasm)
   Genes: 1029822.3.585.peg
   MetaNetX MNXR2454

15. gamma-glutamyl-gamma aminobutyric acid dehydrogenase (GGGABADr), EC 1.2.1.-
   gamma-glutamyl-gamma-butyraldehyde + Water + Nicotinamide adenine dinucleotide phosphate <-> gamma-glutamyl-gamma aminobutyric acid + 2 proton + Nicotinamide adenine dinucleotide phosphate - reduced  (cytoplasm)
   Genes: WP_003704849.1 or NIAS840_RS00210
   MetaNetX MNXR2598

16. Gamma-glutamyl-gamma aminobutyric acid dehydrogenase, NAD (GGGABARr), EC 1.2.1.-
   gamma-glutamyl-gamma-butyraldehyde + Water + Nicotinamide adenine dinucleotide <-> gamma-glutamyl-gamma aminobutyric acid + 2 proton + Nicotinamide adenine dinucleotide - reduced  (cytoplasm)
   Genes: NIAS840_RS00210 or WP_003704849.1
   MetaNetX MNXR85589

17. methylthioadenosine nucleosidase (MTAN), EC 3.2.2.16
   5-Methylthioadenosine + Water -> 5-Methylthio-D-ribose + Adenine  (cytoplasm)
   Genes: NIAS840_RS06540 and NIAS840_RS06540
   MetaNetX MNXR3638

18. Spermidine:putrescine 4-aminobutyltransferase (PSCNABT)
   Putrescine + Spermidine <-> trimethylenediaminium + Homospermidine  (cytoplasm)
   Genes: WP_003705616.1

Genes: NIAS840_RS09640, WP_003706908.1, NIAS840_RS09920, NIAS840_RS09635, NIAS840_RS09355, WP_003706142.1, WP_003704857.1, NIAS840_RS02420, NIAS840_RS00260, NIAS840_RS06025, 1029822.3.585.peg, WP_003704849.1, NIAS840_RS00210, 1029822.3.586.peg, NIAS840_RS06540, 1029822.3.255.peg, WP_003706498.1, NIAS840_RS07550, WP_003705616.1